One subsystem of C_acetobutylicum (DriesClose/Validation-PaRMMoSaHN), a genome-scale metabolic model of an organism or community that the file does not name: 4 reactions and 4 genes.

1. pyruvate:thiamin diphosphate acetaldehydetransferase (decarboxylating), EC 2.2.1.6, 4.1.3.18
   H+ + Pyruvate + TPP -> CO2 + 2-Hydroxyethyl-ThPP  (cytosol)
   Genes: ((BCPNCO_16165 or BCPNCO_18665) and BCPNCO_16195) or BCPNCO_19235
   KEGG R00014; MetaNetX MNXR102428

2. rxn00544, EC 4.1.1.1
   TPP + Acetaldehyde <-> 2-Hydroxyethyl-ThPP  (cytosol)
   Genes: BCPNCO_19235
   KEGG R00755; MetaNetX MNXR102421

3. pyruvate carboxy-lyase (acetaldehyde-forming), EC 4.1.1.1
   H+ + Pyruvate -> CO2 + Acetaldehyde  (cytosol)
   Genes: BCPNCO_19235
   KEGG R00224; MetaNetX MNXR103379

4. 4-Methyl-2-oxopentanoate decarboxylase, EC 4.1.1.1
   H+ + 4MOP -> CO2 + 3-Methylbutanal  (cytosol)
   Genes: BCPNCO_19235
   MetaNetX MNXR95033

Subsystem: acetaldehyde biosynthesis II